Biotin metabolism in Bacteroides thetaiotaomicron
Subsystem of 818.0 (lanl/friendlyNets), a genome-scale metabolic model of Bacteroides thetaiotaomicron. It holds 7 reactions and 5 genes.
The model file names no subsystems; reactions are grouped by the subsystem or pathway that their identifiers have in BiGG, VMH, KEGG or MetaCyc, so a group may be only a fragment of its pathway.

1. Biotin:CoA ligase (AMP-forming) (rxn00792_c0), EC 6.2.1.11, 6.3.4.10, 6.3.4.11
   BIOT + ATP -> PPi + Biotinyl-5-AMP  (cytosol)
   Genes: WP_055230105.1

2. Biotinyl-5'-AMP:apo-[carboxylase] ligase (AMP-forming) (rxn06864_c0), EC 6.3.4.10, 6.3.4.11, 6.3.4.15
   Biotinyl-5-AMP + Apo-[carboxylase] <-> AMP + H+ + Holo-[carboxylase]  (cytosol)
   Genes: WP_055230105.1

3. 6-Carboxyhexanoyl-CoA:L-alanine C-carboxyhexanoyltransferase (decarboxylating) (rxn02297_c0), EC 2.3.1.47
   Pimeloyl-CoA + L-Alanine + H+ -> CoA + CO2 + 8-Amino-7-oxononanoate  (cytosol)
   Genes: FE838_RS20760

4. S-Adenosyl-L-methionine:8-amino-7-oxononanoate aminotransferase (rxn02312_c0), EC 2.6.1.62
   8-Amino-7-oxononanoate + S-Adenosyl-L-methionine <-> 7-8-Diaminononanoate + S-Adenosyl-4-methylthio-2-oxobutanoate  (cytosol)
   Genes: WP_048697569.1

5. 7,8-Diaminononanoate:carbon-dioxide cyclo-ligase (rxn02277_c0), EC 6.3.3.3
   ATP + CO2 + 7-8-Diaminononanoate -> Dethiobiotin + ADP + Phosphate + 3 H+  (cytosol)
   Genes: bioD

6. pimelyl-[acyl-carrier protein] methyl ester hydrolase (rxn16573_c0), EC 3.1.1.85
   O-[S-(6-methoxycarbonylhexanoyl)pantetheine-4'-phosphoryl]-L-serine(1-) residue + H2O <-> Methanol + 7-Hydroxy-7-oxoheptanoyl-[acyl-carrier protein]  (cytosol)
   Genes: FE838_RS20765

7. RXN-11484 (rxn21864_c0), EC 2.3.1.47
   L-Alanine + H+ + 7-Hydroxy-7-oxoheptanoyl-[acyl-carrier protein] -> CO2 + 8-Amino-7-oxononanoate + ACP  (cytosol)
   Genes: FE838_RS20760

Genes: WP_055230105.1, WP_048697569.1, bioD, FE838_RS20760, FE838_RS20765